Model Exported from COBRA Toolbox (emilpaulitz/PCM): MetaCyc:L-proline biosynthesis III (from L-ornithine)
Organism: an organism or community that the file does not name
4 reactions.

reaction | equation | compartment | EC | gene rule | PMID
R00667: L-ornithine:2-oxo-acid aminotransferase | alpha-Ketoglutarate, 2-Oxoglutarate + L-Ornithine + H+, proton + 0.447296 prot_standard -> Glutamate + L-glutamic | chloroplast | 2.6.1.13 | - | -
R00667_REV: L-ornithine:2-oxo-acid aminotransferase (reversible) | Glutamate + L-glutamic + 0.447296 prot_standard -> alpha-Ketoglutarate, 2-Oxoglutarate + L-Ornithine + H+, proton | chloroplast | 2.6.1.13 | - | -
R03314_REV: (spontaneous) (reversible) | H2O, water + H+, proton + (S)-1-pyrroline-5-carboxylate -> L-glutamic | chloroplast | - | - | -
R03314: (spontaneous) | L-glutamic -> H2O, water + H+, proton + (S)-1-pyrroline-5-carboxylate | chloroplast | - | - | -